Citrobacter_youngae_Metacyc (JunGeng/Microbiota-D3): purine deoxyribonucleosides degradation I
Organism: Citrobacter youngae
4 reactions and 2 genes.

1. deoxyguanosine phosphorylase, EC 2.4.2.1
   2'-deoxyguanosine + phosphate <-> 2-deoxy-alpha-D-ribose 1-phosphate + guanine  (system)
   Genes: deoD

2. deoxyinosine phosphorylase, EC 2.4.2.1
   2'-deoxyinosine + phosphate <-> 2-deoxy-alpha-D-ribose 1-phosphate + hypoxanthine  (system)
   Genes: deoD

3. deoxyadenosine phosphorylase, EC 2.4.2.1
   2'-deoxyadenosine + phosphate <-> adenine + 2-deoxy-alpha-D-ribose 1-phosphate  (system)
   Genes: deoD

4. deoxyadenosine deaminase, EC 3.5.4.4
   2'-deoxyadenosine + H+ + H2O -> ammonium + 2'-deoxyinosine  (system)
   Genes: WP_124021754.1